Glycerolipid metabolism in Saccharomyces cerevisiae S288C (part 2 of 3)
Subsystem of The Consensus Genome-Scale Metabolic Model of Yeast (hongzhonglu/digital_cell_course), a genome-scale metabolic model of Saccharomyces cerevisiae S288C. It holds 331 reactions and 29 genes.

102. PE (1-18:0, 2-16:1) diacylglycerol (1-16:1, 2-18:1) acyltransferase, ER membrane, EC 2.3.1.158
   diglyceride (1-16:1, 2-18:1) + phosphatidylethanolamine (1-18:0, 2-16:1) <=> triglyceride (1-16:1, 2-18:1, 3-16:1) + 1-acylglycerophosphoethanolamine (18:0)  (endoplasmic reticulum membrane)
   Genes: LRO1
   Evidence: PMID 22345606

103. PE (1-18:1, 2-16:1) diacylglycerol (1-16:1, 2-18:1) acyltransferase, ER membrane, EC 2.3.1.158
   diglyceride (1-16:1, 2-18:1) + phosphatidylethanolamine (1-18:1, 2-16:1) <=> triglyceride (1-16:1, 2-18:1, 3-16:1) + 1-acylglycerophosphoethanolamine (18:1)  (endoplasmic reticulum membrane)
   Genes: LRO1
   Evidence: PMID 22345606

104. PC (1-16:0, 2-16:1) diacylglycerol (1-16:1, 2-18:1) acyltransferase, ER membrane, EC 2.3.1.158
   diglyceride (1-16:1, 2-18:1) + phosphatidylcholine (1-16:0, 2-16:1) <=> triglyceride (1-16:1, 2-18:1, 3-16:1) + 1-acylglycerophosphocholine (16:0)  (endoplasmic reticulum membrane)
   Genes: LRO1
   Evidence: PMID 22345606

105. PC (1-16:1, 2-16:1) diacylglycerol (1-16:1, 2-18:1) acyltransferase, ER membrane, EC 2.3.1.158
   diglyceride (1-16:1, 2-18:1) + phosphatidylcholine (1-16:1, 2-16:1) <=> triglyceride (1-16:1, 2-18:1, 3-16:1) + 1-acylglycerophosphocholine (16:1)  (endoplasmic reticulum membrane)
   Genes: LRO1
   Evidence: PMID 22345606

106. PC (1-18:1, 2-16:1) diacylglycerol (1-16:1, 2-18:1) acyltransferase, ER membrane, EC 2.3.1.158
   diglyceride (1-16:1, 2-18:1) + phosphatidylcholine (1-18:1, 2-16:1) <=> triglyceride (1-16:1, 2-18:1, 3-16:1) + 1-acylglycerophosphocholine (18:1)  (endoplasmic reticulum membrane)
   Genes: LRO1
   Evidence: PMID 22345606

107. PC (1-18:1, 2-18:1) diacylglycerol (1-16:1, 2-18:1) acyltransferase, ER membrane, EC 2.3.1.158
   diglyceride (1-16:1, 2-18:1) + phosphatidylcholine (1-18:1, 2-18:1) <=> triglyceride (1-16:1, 2-18:1, 3-18:1) + 1-acylglycerophosphocholine (18:1)  (endoplasmic reticulum membrane)
   Genes: LRO1
   Evidence: PMID 22345606

108. PE (1-16:0, 2-18:1) diacylglycerol (1-16:1, 2-18:1) acyltransferase, ER membrane, EC 2.3.1.158
   diglyceride (1-16:1, 2-18:1) + phosphatidylethanolamine (1-16:0, 2-18:1) <=> triglyceride (1-16:1, 2-18:1, 3-18:1) + 1-acylglycerophosphoethanolamine (16:0)  (endoplasmic reticulum membrane)
   Genes: LRO1
   Evidence: PMID 22345606

109. PE (1-16:1, 2-18:1) diacylglycerol (1-16:1, 2-18:1) acyltransferase, ER membrane, EC 2.3.1.158
   diglyceride (1-16:1, 2-18:1) + phosphatidylethanolamine (1-16:1, 2-18:1) <=> triglyceride (1-16:1, 2-18:1, 3-18:1) + 1-acylglycerophosphoethanolamine (16:1)  (endoplasmic reticulum membrane)
   Genes: LRO1
   Evidence: PMID 22345606

110. PE (1-18:0, 2-18:1) diacylglycerol (1-16:1, 2-18:1) acyltransferase, ER membrane, EC 2.3.1.158
   diglyceride (1-16:1, 2-18:1) + phosphatidylethanolamine (1-18:0, 2-18:1) <=> triglyceride (1-16:1, 2-18:1, 3-18:1) + 1-acylglycerophosphoethanolamine (18:0)  (endoplasmic reticulum membrane)
   Genes: LRO1
   Evidence: PMID 22345606

111. PE (1-18:1, 2-18:1) diacylglycerol (1-16:1, 2-18:1) acyltransferase, ER membrane, EC 2.3.1.158
   diglyceride (1-16:1, 2-18:1) + phosphatidylethanolamine (1-18:1, 2-18:1) <=> triglyceride (1-16:1, 2-18:1, 3-18:1) + 1-acylglycerophosphoethanolamine (18:1)  (endoplasmic reticulum membrane)
   Genes: LRO1
   Evidence: PMID 22345606

112. PC (1-16:0, 2-18:1) diacylglycerol (1-16:1, 2-18:1) acyltransferase, ER membrane, EC 2.3.1.158
   diglyceride (1-16:1, 2-18:1) + phosphatidylcholine (1-16:0, 2-18:1) <=> triglyceride (1-16:1, 2-18:1, 3-18:1) + 1-acylglycerophosphocholine (16:0)  (endoplasmic reticulum membrane)
   Genes: LRO1
   Evidence: PMID 22345606

113. PC (1-16:1, 2-18:1) diacylglycerol (1-16:1, 2-18:1) acyltransferase, ER membrane, EC 2.3.1.158
   diglyceride (1-16:1, 2-18:1) + phosphatidylcholine (1-16:1, 2-18:1) <=> triglyceride (1-16:1, 2-18:1, 3-18:1) + 1-acylglycerophosphocholine (16:1)  (endoplasmic reticulum membrane)
   Genes: LRO1
   Evidence: PMID 22345606

114. PC (1-18:0, 2-18:1) diacylglycerol (1-16:1, 2-18:1) acyltransferase, ER membrane, EC 2.3.1.158
   diglyceride (1-16:1, 2-18:1) + phosphatidylcholine (1-18:0, 2-18:1) <=> triglyceride (1-16:1, 2-18:1, 3-18:1) + 1-acylglycerophosphocholine (18:0)  (endoplasmic reticulum membrane)
   Genes: LRO1
   Evidence: PMID 22345606

115. PC (1-18:0, 2-16:1) diacylglycerol (1-18:0, 2-18:1) acyltransferase, ER membrane, EC 2.3.1.158
   diglyceride (1-18:0, 2-18:1) + phosphatidylcholine (1-18:0, 2-16:1) <=> triglyceride (1-18:0, 2-18:1, 3-16:1) + 1-acylglycerophosphocholine (18:0)  (endoplasmic reticulum membrane)
   Genes: LRO1
   Evidence: PMID 22345606

116. PE (1-16:0, 2-16:1) diacylglycerol (1-18:0, 2-18:1) acyltransferase, ER membrane, EC 2.3.1.158
   diglyceride (1-18:0, 2-18:1) + phosphatidylethanolamine (1-16:0, 2-16:1) <=> triglyceride (1-18:0, 2-18:1, 3-16:1) + 1-acylglycerophosphoethanolamine (16:0)  (endoplasmic reticulum membrane)
   Genes: LRO1
   Evidence: PMID 22345606

117. PE (1-16:1, 2-16:1) diacylglycerol (1-18:0, 2-18:1) acyltransferase, ER membrane, EC 2.3.1.158
   diglyceride (1-18:0, 2-18:1) + phosphatidylethanolamine (1-16:1, 2-16:1) <=> triglyceride (1-18:0, 2-18:1, 3-16:1) + 1-acylglycerophosphoethanolamine (16:1)  (endoplasmic reticulum membrane)
   Genes: LRO1
   Evidence: PMID 22345606

118. PE (1-18:0, 2-16:1) diacylglycerol (1-18:0, 2-18:1) acyltransferase, ER membrane, EC 2.3.1.158
   diglyceride (1-18:0, 2-18:1) + phosphatidylethanolamine (1-18:0, 2-16:1) <=> triglyceride (1-18:0, 2-18:1, 3-16:1) + 1-acylglycerophosphoethanolamine (18:0)  (endoplasmic reticulum membrane)
   Genes: LRO1
   Evidence: PMID 22345606

119. PE (1-18:1, 2-16:1) diacylglycerol (1-18:0, 2-18:1) acyltransferase, ER membrane, EC 2.3.1.158
   diglyceride (1-18:0, 2-18:1) + phosphatidylethanolamine (1-18:1, 2-16:1) <=> triglyceride (1-18:0, 2-18:1, 3-16:1) + 1-acylglycerophosphoethanolamine (18:1)  (endoplasmic reticulum membrane)
   Genes: LRO1
   Evidence: PMID 22345606

120. PC (1-16:0, 2-16:1) diacylglycerol (1-18:0, 2-18:1) acyltransferase, ER membrane, EC 2.3.1.158
   diglyceride (1-18:0, 2-18:1) + phosphatidylcholine (1-16:0, 2-16:1) <=> triglyceride (1-18:0, 2-18:1, 3-16:1) + 1-acylglycerophosphocholine (16:0)  (endoplasmic reticulum membrane)
   Genes: LRO1
   Evidence: PMID 22345606

121. PC (1-16:1, 2-16:1) diacylglycerol (1-18:0, 2-18:1) acyltransferase, ER membrane, EC 2.3.1.158
   diglyceride (1-18:0, 2-18:1) + phosphatidylcholine (1-16:1, 2-16:1) <=> triglyceride (1-18:0, 2-18:1, 3-16:1) + 1-acylglycerophosphocholine (16:1)  (endoplasmic reticulum membrane)
   Genes: LRO1
   Evidence: PMID 22345606

122. PC (1-18:1, 2-16:1) diacylglycerol (1-18:0, 2-18:1) acyltransferase, ER membrane, EC 2.3.1.158
   diglyceride (1-18:0, 2-18:1) + phosphatidylcholine (1-18:1, 2-16:1) <=> triglyceride (1-18:0, 2-18:1, 3-16:1) + 1-acylglycerophosphocholine (18:1)  (endoplasmic reticulum membrane)
   Genes: LRO1
   Evidence: PMID 22345606

123. PC (1-18:1, 2-18:1) diacylglycerol (1-18:0, 2-18:1) acyltransferase, ER membrane, EC 2.3.1.158
   diglyceride (1-18:0, 2-18:1) + phosphatidylcholine (1-18:1, 2-18:1) <=> triglyceride (1-18:0, 2-18:1, 3-18:1) + 1-acylglycerophosphocholine (18:1)  (endoplasmic reticulum membrane)
   Genes: LRO1
   Evidence: PMID 22345606

124. PE (1-16:0, 2-18:1) diacylglycerol (1-18:0, 2-18:1) acyltransferase, ER membrane, EC 2.3.1.158
   diglyceride (1-18:0, 2-18:1) + phosphatidylethanolamine (1-16:0, 2-18:1) <=> triglyceride (1-18:0, 2-18:1, 3-18:1) + 1-acylglycerophosphoethanolamine (16:0)  (endoplasmic reticulum membrane)
   Genes: LRO1
   Evidence: PMID 22345606

125. PE (1-16:1, 2-18:1) diacylglycerol (1-18:0, 2-18:1) acyltransferase, ER membrane, EC 2.3.1.158
   diglyceride (1-18:0, 2-18:1) + phosphatidylethanolamine (1-16:1, 2-18:1) <=> triglyceride (1-18:0, 2-18:1, 3-18:1) + 1-acylglycerophosphoethanolamine (16:1)  (endoplasmic reticulum membrane)
   Genes: LRO1
   Evidence: PMID 22345606

126. PE (1-18:0, 2-18:1) diacylglycerol (1-18:0, 2-18:1) acyltransferase, ER membrane, EC 2.3.1.158
   diglyceride (1-18:0, 2-18:1) + phosphatidylethanolamine (1-18:0, 2-18:1) <=> triglyceride (1-18:0, 2-18:1, 3-18:1) + 1-acylglycerophosphoethanolamine (18:0)  (endoplasmic reticulum membrane)
   Genes: LRO1
   Evidence: PMID 22345606

127. PE (1-18:1, 2-18:1) diacylglycerol (1-18:0, 2-18:1) acyltransferase, ER membrane, EC 2.3.1.158
   diglyceride (1-18:0, 2-18:1) + phosphatidylethanolamine (1-18:1, 2-18:1) <=> triglyceride (1-18:0, 2-18:1, 3-18:1) + 1-acylglycerophosphoethanolamine (18:1)  (endoplasmic reticulum membrane)
   Genes: LRO1
   Evidence: PMID 22345606

128. PC (1-16:0, 2-18:1) diacylglycerol (1-18:0, 2-18:1) acyltransferase, ER membrane, EC 2.3.1.158
   diglyceride (1-18:0, 2-18:1) + phosphatidylcholine (1-16:0, 2-18:1) <=> triglyceride (1-18:0, 2-18:1, 3-18:1) + 1-acylglycerophosphocholine (16:0)  (endoplasmic reticulum membrane)
   Genes: LRO1
   Evidence: PMID 22345606

129. PC (1-16:1, 2-18:1) diacylglycerol (1-18:0, 2-18:1) acyltransferase, ER membrane, EC 2.3.1.158
   diglyceride (1-18:0, 2-18:1) + phosphatidylcholine (1-16:1, 2-18:1) <=> triglyceride (1-18:0, 2-18:1, 3-18:1) + 1-acylglycerophosphocholine (16:1)  (endoplasmic reticulum membrane)
   Genes: LRO1
   Evidence: PMID 22345606

130. PC (1-18:0, 2-18:1) diacylglycerol (1-18:0, 2-18:1) acyltransferase, ER membrane, EC 2.3.1.158
   diglyceride (1-18:0, 2-18:1) + phosphatidylcholine (1-18:0, 2-18:1) <=> triglyceride (1-18:0, 2-18:1, 3-18:1) + 1-acylglycerophosphocholine (18:0)  (endoplasmic reticulum membrane)
   Genes: LRO1
   Evidence: PMID 22345606

131. PC (1-18:0, 2-16:1) diacylglycerol (1-18:1, 2-18:1) acyltransferase, ER membrane, EC 2.3.1.158
   diglyceride (1-18:1, 2-18:1) + phosphatidylcholine (1-18:0, 2-16:1) <=> triglyceride (1-18:1, 2-18:1, 3-16:1) + 1-acylglycerophosphocholine (18:0)  (endoplasmic reticulum membrane)
   Genes: LRO1
   Evidence: PMID 22345606

132. PE (1-16:0, 2-16:1) diacylglycerol (1-18:1, 2-18:1) acyltransferase, ER membrane, EC 2.3.1.158
   diglyceride (1-18:1, 2-18:1) + phosphatidylethanolamine (1-16:0, 2-16:1) <=> triglyceride (1-18:1, 2-18:1, 3-16:1) + 1-acylglycerophosphoethanolamine (16:0)  (endoplasmic reticulum membrane)
   Genes: LRO1
   Evidence: PMID 22345606

133. PE (1-16:1, 2-16:1) diacylglycerol (1-18:1, 2-18:1) acyltransferase, ER membrane, EC 2.3.1.158
   diglyceride (1-18:1, 2-18:1) + phosphatidylethanolamine (1-16:1, 2-16:1) <=> triglyceride (1-18:1, 2-18:1, 3-16:1) + 1-acylglycerophosphoethanolamine (16:1)  (endoplasmic reticulum membrane)
   Genes: LRO1
   Evidence: PMID 22345606

134. PE (1-18:0, 2-16:1) diacylglycerol (1-18:1, 2-18:1) acyltransferase, ER membrane, EC 2.3.1.158
   diglyceride (1-18:1, 2-18:1) + phosphatidylethanolamine (1-18:0, 2-16:1) <=> triglyceride (1-18:1, 2-18:1, 3-16:1) + 1-acylglycerophosphoethanolamine (18:0)  (endoplasmic reticulum membrane)
   Genes: LRO1
   Evidence: PMID 22345606

135. PE (1-18:1, 2-16:1) diacylglycerol (1-18:1, 2-18:1) acyltransferase, ER membrane, EC 2.3.1.158
   diglyceride (1-18:1, 2-18:1) + phosphatidylethanolamine (1-18:1, 2-16:1) <=> triglyceride (1-18:1, 2-18:1, 3-16:1) + 1-acylglycerophosphoethanolamine (18:1)  (endoplasmic reticulum membrane)
   Genes: LRO1
   Evidence: PMID 22345606

136. PC (1-16:0, 2-16:1) diacylglycerol (1-18:1, 2-18:1) acyltransferase, ER membrane, EC 2.3.1.158
   diglyceride (1-18:1, 2-18:1) + phosphatidylcholine (1-16:0, 2-16:1) <=> triglyceride (1-18:1, 2-18:1, 3-16:1) + 1-acylglycerophosphocholine (16:0)  (endoplasmic reticulum membrane)
   Genes: LRO1
   Evidence: PMID 22345606

137. PC (1-16:1, 2-16:1) diacylglycerol (1-18:1, 2-18:1) acyltransferase, ER membrane, EC 2.3.1.158
   diglyceride (1-18:1, 2-18:1) + phosphatidylcholine (1-16:1, 2-16:1) <=> triglyceride (1-18:1, 2-18:1, 3-16:1) + 1-acylglycerophosphocholine (16:1)  (endoplasmic reticulum membrane)
   Genes: LRO1
   Evidence: PMID 22345606

138. PC (1-18:1, 2-16:1) diacylglycerol (1-18:1, 2-18:1) acyltransferase, ER membrane, EC 2.3.1.158
   diglyceride (1-18:1, 2-18:1) + phosphatidylcholine (1-18:1, 2-16:1) <=> triglyceride (1-18:1, 2-18:1, 3-16:1) + 1-acylglycerophosphocholine (18:1)  (endoplasmic reticulum membrane)
   Genes: LRO1
   Evidence: PMID 22345606

139. PC (1-18:1, 2-18:1) diacylglycerol (1-18:1, 2-18:1) acyltransferase, ER membrane, EC 2.3.1.158
   diglyceride (1-18:1, 2-18:1) + phosphatidylcholine (1-18:1, 2-18:1) <=> triglyceride (1-18:1, 2-18:1, 3-18:1) + 1-acylglycerophosphocholine (18:1)  (endoplasmic reticulum membrane)
   Genes: LRO1
   Evidence: PMID 22345606

140. PE (1-16:0, 2-18:1) diacylglycerol (1-18:1, 2-18:1) acyltransferase, ER membrane, EC 2.3.1.158
   diglyceride (1-18:1, 2-18:1) + phosphatidylethanolamine (1-16:0, 2-18:1) <=> triglyceride (1-18:1, 2-18:1, 3-18:1) + 1-acylglycerophosphoethanolamine (16:0)  (endoplasmic reticulum membrane)
   Genes: LRO1
   Evidence: PMID 22345606

141. PE (1-16:1, 2-18:1) diacylglycerol (1-18:1, 2-18:1) acyltransferase, ER membrane, EC 2.3.1.158
   diglyceride (1-18:1, 2-18:1) + phosphatidylethanolamine (1-16:1, 2-18:1) <=> triglyceride (1-18:1, 2-18:1, 3-18:1) + 1-acylglycerophosphoethanolamine (16:1)  (endoplasmic reticulum membrane)
   Genes: LRO1
   Evidence: PMID 22345606

142. PE (1-18:0, 2-18:1) diacylglycerol (1-18:1, 2-18:1) acyltransferase, ER membrane, EC 2.3.1.158
   diglyceride (1-18:1, 2-18:1) + phosphatidylethanolamine (1-18:0, 2-18:1) <=> triglyceride (1-18:1, 2-18:1, 3-18:1) + 1-acylglycerophosphoethanolamine (18:0)  (endoplasmic reticulum membrane)
   Genes: LRO1
   Evidence: PMID 22345606

143. PE (1-18:1, 2-18:1) diacylglycerol (1-18:1, 2-18:1) acyltransferase, ER membrane, EC 2.3.1.158
   diglyceride (1-18:1, 2-18:1) + phosphatidylethanolamine (1-18:1, 2-18:1) <=> triglyceride (1-18:1, 2-18:1, 3-18:1) + 1-acylglycerophosphoethanolamine (18:1)  (endoplasmic reticulum membrane)
   Genes: LRO1
   Evidence: PMID 22345606

144. PC (1-16:0, 2-18:1) diacylglycerol (1-18:1, 2-18:1) acyltransferase, ER membrane, EC 2.3.1.158
   diglyceride (1-18:1, 2-18:1) + phosphatidylcholine (1-16:0, 2-18:1) <=> triglyceride (1-18:1, 2-18:1, 3-18:1) + 1-acylglycerophosphocholine (16:0)  (endoplasmic reticulum membrane)
   Genes: LRO1
   Evidence: PMID 22345606

145. PC (1-16:1, 2-18:1) diacylglycerol (1-18:1, 2-18:1) acyltransferase, ER membrane, EC 2.3.1.158
   diglyceride (1-18:1, 2-18:1) + phosphatidylcholine (1-16:1, 2-18:1) <=> triglyceride (1-18:1, 2-18:1, 3-18:1) + 1-acylglycerophosphocholine (16:1)  (endoplasmic reticulum membrane)
   Genes: LRO1
   Evidence: PMID 22345606

146. PC (1-18:0, 2-18:1) diacylglycerol (1-18:1, 2-18:1) acyltransferase, ER membrane, EC 2.3.1.158
   diglyceride (1-18:1, 2-18:1) + phosphatidylcholine (1-18:0, 2-18:1) <=> triglyceride (1-18:1, 2-18:1, 3-18:1) + 1-acylglycerophosphocholine (18:0)  (endoplasmic reticulum membrane)
   Genes: LRO1
   Evidence: PMID 22345606

147. diacylglycerol acyltransferase (1-16:0, 2-16:1, 3-18:0), ER membrane, EC 2.3.1.20, 2.3.1.22, 2.3.1.26
   stearoyl-CoA + diglyceride (1-16:0, 2-16:1) => CoA + triglyceride (1-16:0, 2-16:1, 3-18:0)  (endoplasmic reticulum membrane)
   Genes: ARE1 or ARE2 or DGA1
   Evidence: PMID 22345606

148. diacylglycerol acyltransferase (1-16:0, 2-16:1, 3-18:1), ER membrane, EC 2.3.1.20, 2.3.1.22, 2.3.1.26
   oleoyl-CoA + diglyceride (1-16:0, 2-16:1) => CoA + triglyceride (1-16:0, 2-16:1, 3-18:1)  (endoplasmic reticulum membrane)
   Genes: ARE1 or ARE2 or DGA1
   Evidence: PMID 22345606

149. 1-acyl-sn-glycerol-3-phosphate acyltransferase (1-16:0, 2-18:1), ER membrane, EC 2.3.1.23, 2.3.1.51
   oleoyl-CoA + 1-acyl-sn-glycerol 3-phosphate (16:0) => CoA + phosphatidate (1-16:0, 2-18:1)  (endoplasmic reticulum membrane)
   Genes: SLC1 or ALE1
   Evidence: PMID 22345606

150. PA phosphatase (1-16:0, 2-18:1), ER membrane, EC 3.1.3.4
   H2O + phosphatidate (1-16:0, 2-18:1) => phosphate + diglyceride (1-16:0, 2-18:1)  (endoplasmic reticulum membrane)
   Genes: PAH1
   Evidence: PMID 22345606

151. diacylglycerol acyltransferase (1-16:0, 2-18:1, 3-16:0), ER membrane, EC 2.3.1.20, 2.3.1.22, 2.3.1.26
   palmitoyl-CoA + diglyceride (1-16:0, 2-18:1) => CoA + triglyceride (1-16:0, 2-18:1, 3-16:0)  (endoplasmic reticulum membrane)
   Genes: ARE1 or ARE2 or DGA1
   Evidence: PMID 22345606

152. diacylglycerol acyltransferase (1-16:0, 2-18:1, 3-16:1), ER membrane, EC 2.3.1.20, 2.3.1.22, 2.3.1.26
   palmitoleoyl-CoA(4-) + diglyceride (1-16:0, 2-18:1) => CoA + triglyceride (1-16:0, 2-18:1, 3-16:1)  (endoplasmic reticulum membrane)
   Genes: ARE1 or ARE2 or DGA1
   Evidence: PMID 22345606

153. diacylglycerol acyltransferase (1-16:0, 2-18:1, 3-18:0), ER membrane, EC 2.3.1.20, 2.3.1.22, 2.3.1.26
   stearoyl-CoA + diglyceride (1-16:0, 2-18:1) => CoA + triglyceride (1-16:0, 2-18:1, 3-18:0)  (endoplasmic reticulum membrane)
   Genes: ARE1 or ARE2 or DGA1
   Evidence: PMID 22345606

154. diacylglycerol acyltransferase (1-16:0, 2-18:1, 3-18:1), ER membrane, EC 2.3.1.20, 2.3.1.22, 2.3.1.26
   oleoyl-CoA + diglyceride (1-16:0, 2-18:1) => CoA + triglyceride (1-16:0, 2-18:1, 3-18:1)  (endoplasmic reticulum membrane)
   Genes: ARE1 or ARE2 or DGA1
   Evidence: PMID 22345606

155. glycerol-3-phosphate acyltransferase (16:1), ER membrane, EC 2.3.1.15, 2.3.1.42
   palmitoleoyl-CoA(4-) + glycerol 3-phosphate => CoA + 1-acyl-sn-glycerol 3-phosphate (16:1)  (endoplasmic reticulum membrane)
   Genes: SCT1 or GPT2
   Evidence: PMID 22345606

156. 1-acyl-sn-glycerol-3-phosphate acyltransferase (1-16:1, 2-16:1), ER membrane, EC 2.3.1.23, 2.3.1.51
   palmitoleoyl-CoA(4-) + 1-acyl-sn-glycerol 3-phosphate (16:1) => CoA + phosphatidate (1-16:1, 2-16:1)  (endoplasmic reticulum membrane)
   Genes: ALE1
   Evidence: PMID 22345606

157. PA phosphatase (1-16:1, 2-16:1), ER membrane, EC 3.1.3.4
   H2O + phosphatidate (1-16:1, 2-16:1) => phosphate + diglyceride (1-16:1, 2-16:1)  (endoplasmic reticulum membrane)
   Genes: PAH1
   Evidence: PMID 22345606

158. diacylglycerol acyltransferase (1-16:1, 2-16:1, 3-16:0), ER membrane, EC 2.3.1.20, 2.3.1.22, 2.3.1.26
   palmitoyl-CoA + diglyceride (1-16:1, 2-16:1) => CoA + triglyceride (1-16:1, 2-16:1, 3-16:0)  (endoplasmic reticulum membrane)
   Genes: ARE1 or ARE2 or DGA1
   Evidence: PMID 22345606

159. diacylglycerol acyltransferase (1-16:1, 2-16:1, 3-16:1), ER membrane, EC 2.3.1.20, 2.3.1.22, 2.3.1.26
   palmitoleoyl-CoA(4-) + diglyceride (1-16:1, 2-16:1) => CoA + triglyceride (1-16:1, 2-16:1, 3-16:1)  (endoplasmic reticulum membrane)
   Genes: ARE1 or ARE2 or DGA1
   Evidence: PMID 22345606

160. diacylglycerol acyltransferase (1-16:1, 2-16:1, 3-18:0), ER membrane, EC 2.3.1.20, 2.3.1.22, 2.3.1.26
   stearoyl-CoA + diglyceride (1-16:1, 2-16:1) => CoA + triglyceride (1-16:1, 2-16:1, 3-18:0)  (endoplasmic reticulum membrane)
   Genes: ARE1 or ARE2 or DGA1
   Evidence: PMID 22345606

161. diacylglycerol acyltransferase (1-16:1, 2-16:1, 3-18:1), ER membrane, EC 2.3.1.20, 2.3.1.22, 2.3.1.26
   oleoyl-CoA + diglyceride (1-16:1, 2-16:1) => CoA + triglyceride (1-16:1, 2-16:1, 3-18:1)  (endoplasmic reticulum membrane)
   Genes: ARE1 or ARE2 or DGA1
   Evidence: PMID 22345606

162. 1-acyl-sn-glycerol-3-phosphate acyltransferase (1-16:1, 2-18:1), ER membrane, EC 2.3.1.23, 2.3.1.51
   oleoyl-CoA + 1-acyl-sn-glycerol 3-phosphate (16:1) => CoA + phosphatidate (1-16:1, 2-18:1)  (endoplasmic reticulum membrane)
   Genes: SLC1 or ALE1
   Evidence: PMID 22345606

163. PA phosphatase (1-16:1, 2-18:1), ER membrane, EC 3.1.3.4
   H2O + phosphatidate (1-16:1, 2-18:1) => phosphate + diglyceride (1-16:1, 2-18:1)  (endoplasmic reticulum membrane)
   Genes: PAH1
   Evidence: PMID 22345606

164. diacylglycerol acyltransferase (1-16:1, 2-18:1, 3-16:0), ER membrane, EC 2.3.1.20, 2.3.1.22, 2.3.1.26
   palmitoyl-CoA + diglyceride (1-16:1, 2-18:1) => CoA + triglyceride (1-16:1, 2-18:1, 3-16:0)  (endoplasmic reticulum membrane)
   Genes: ARE1 or ARE2 or DGA1
   Evidence: PMID 22345606

165. diacylglycerol acyltransferase (1-16:1, 2-18:1, 3-16:1), ER membrane, EC 2.3.1.20, 2.3.1.22, 2.3.1.26
   palmitoleoyl-CoA(4-) + diglyceride (1-16:1, 2-18:1) => CoA + triglyceride (1-16:1, 2-18:1, 3-16:1)  (endoplasmic reticulum membrane)
   Genes: ARE1 or ARE2 or DGA1
   Evidence: PMID 22345606

166. diacylglycerol acyltransferase (1-16:1, 2-18:1, 3-18:0), ER membrane, EC 2.3.1.20, 2.3.1.22, 2.3.1.26
   stearoyl-CoA + diglyceride (1-16:1, 2-18:1) => CoA + triglyceride (1-16:1, 2-18:1, 3-18:0)  (endoplasmic reticulum membrane)
   Genes: ARE1 or ARE2 or DGA1
   Evidence: PMID 22345606

167. diacylglycerol acyltransferase (1-16:1, 2-18:1, 3-18:1), ER membrane, EC 2.3.1.20, 2.3.1.22, 2.3.1.26
   oleoyl-CoA + diglyceride (1-16:1, 2-18:1) => CoA + triglyceride (1-16:1, 2-18:1, 3-18:1)  (endoplasmic reticulum membrane)
   Genes: ARE1 or ARE2 or DGA1
   Evidence: PMID 22345606

168. glycerol-3-phosphate acyltransferase (18:0), ER membrane, EC 2.3.1.15, 2.3.1.42
   stearoyl-CoA + glycerol 3-phosphate => CoA + 1-acyl-sn-glycerol 3-phosphate (18:0)  (endoplasmic reticulum membrane)
   Genes: GPT2
   Evidence: PMID 22345606

169. 1-acyl-sn-glycerol-3-phosphate acyltransferase (1-18:0, 2-16:1), ER membrane, EC 2.3.1.23, 2.3.1.51
   palmitoleoyl-CoA(4-) + 1-acyl-sn-glycerol 3-phosphate (18:0) => CoA + phosphatidate (1-18:0, 2-16:1)  (endoplasmic reticulum membrane)
   Genes: ALE1
   Evidence: PMID 22345606

170. PA phosphatase (1-18:0, 2-16:1), ER membrane, EC 3.1.3.4
   H2O + phosphatidate (1-18:0, 2-16:1) => phosphate + diglyceride (1-18:0, 2-16:1)  (endoplasmic reticulum membrane)
   Genes: PAH1
   Evidence: PMID 22345606

171. diacylglycerol acyltransferase (1-18:0, 2-16:1, 3-16:0), ER membrane, EC 2.3.1.20, 2.3.1.22, 2.3.1.26
   palmitoyl-CoA + diglyceride (1-18:0, 2-16:1) => CoA + triglyceride (1-18:0, 2-16:1, 3-16:0)  (endoplasmic reticulum membrane)
   Genes: ARE1 or ARE2 or DGA1
   Evidence: PMID 22345606

172. diacylglycerol acyltransferase (1-18:0, 2-16:1, 3-16:1), ER membrane, EC 2.3.1.20, 2.3.1.22, 2.3.1.26
   palmitoleoyl-CoA(4-) + diglyceride (1-18:0, 2-16:1) => CoA + triglyceride (1-18:0, 2-16:1, 3-16:1)  (endoplasmic reticulum membrane)
   Genes: ARE1 or ARE2 or DGA1
   Evidence: PMID 22345606

173. diacylglycerol acyltransferase (1-18:0, 2-16:1, 3-18:0), ER membrane, EC 2.3.1.20, 2.3.1.22, 2.3.1.26
   stearoyl-CoA + diglyceride (1-18:0, 2-16:1) => CoA + triglyceride (1-18:0, 2-16:1, 3-18:0)  (endoplasmic reticulum membrane)
   Genes: ARE1 or ARE2 or DGA1
   Evidence: PMID 22345606

174. diacylglycerol acyltransferase (1-18:0, 2-16:1, 3-18:1), ER membrane, EC 2.3.1.20, 2.3.1.22, 2.3.1.26
   oleoyl-CoA + diglyceride (1-18:0, 2-16:1) => CoA + triglyceride (1-18:0, 2-16:1, 3-18:1)  (endoplasmic reticulum membrane)
   Genes: ARE1 or ARE2 or DGA1
   Evidence: PMID 22345606

175. 1-acyl-sn-glycerol-3-phosphate acyltransferase (1-18:0, 2-18:1), ER membrane, EC 2.3.1.23, 2.3.1.51
   oleoyl-CoA + 1-acyl-sn-glycerol 3-phosphate (18:0) => CoA + phosphatidate (1-18:0, 2-18:1)  (endoplasmic reticulum membrane)
   Genes: SLC1 or ALE1
   Evidence: PMID 22345606

176. PA phosphatase (1-18:0, 2-18:1), ER membrane, EC 3.1.3.4
   H2O + phosphatidate (1-18:0, 2-18:1) => phosphate + diglyceride (1-18:0, 2-18:1)  (endoplasmic reticulum membrane)
   Genes: PAH1
   Evidence: PMID 22345606

177. diacylglycerol acyltransferase (1-18:0, 2-18:1, 3-16:0), ER membrane, EC 2.3.1.20, 2.3.1.22, 2.3.1.26
   palmitoyl-CoA + diglyceride (1-18:0, 2-18:1) => CoA + triglyceride (1-18:0, 2-18:1, 3-16:0)  (endoplasmic reticulum membrane)
   Genes: ARE1 or ARE2 or DGA1
   Evidence: PMID 22345606

178. diacylglycerol acyltransferase (1-18:0, 2-18:1, 3-16:1), ER membrane, EC 2.3.1.20, 2.3.1.22, 2.3.1.26
   palmitoleoyl-CoA(4-) + diglyceride (1-18:0, 2-18:1) => CoA + triglyceride (1-18:0, 2-18:1, 3-16:1)  (endoplasmic reticulum membrane)
   Genes: ARE1 or ARE2 or DGA1
   Evidence: PMID 22345606

179. diacylglycerol acyltransferase (1-18:0, 2-18:1, 3-18:0), ER membrane, EC 2.3.1.20, 2.3.1.22, 2.3.1.26
   stearoyl-CoA + diglyceride (1-18:0, 2-18:1) => CoA + triglyceride (1-18:0, 2-18:1, 3-18:0)  (endoplasmic reticulum membrane)
   Genes: ARE1 or ARE2 or DGA1
   Evidence: PMID 22345606

180. diacylglycerol acyltransferase (1-18:0, 2-18:1, 3-18:1), ER membrane, EC 2.3.1.20, 2.3.1.22, 2.3.1.26
   oleoyl-CoA + diglyceride (1-18:0, 2-18:1) => CoA + triglyceride (1-18:0, 2-18:1, 3-18:1)  (endoplasmic reticulum membrane)
   Genes: ARE1 or ARE2 or DGA1
   Evidence: PMID 22345606

181. glycerol-3-phosphate acyltransferase (18:1), ER membrane, EC 2.3.1.15, 2.3.1.42
   oleoyl-CoA + glycerol 3-phosphate => CoA + 1-acyl-sn-glycerol 3-phosphate (18:1)  (endoplasmic reticulum membrane)
   Genes: GPT2
   Evidence: PMID 22345606

182. 1-acyl-sn-glycerol-3-phosphate acyltransferase (1-18:1, 2-16:1), ER membrane, EC 2.3.1.23, 2.3.1.51
   palmitoleoyl-CoA(4-) + 1-acyl-sn-glycerol 3-phosphate (18:1) => CoA + phosphatidate (1-18:1, 2-16:1)  (endoplasmic reticulum membrane)
   Genes: ALE1
   Evidence: PMID 22345606

183. PA phosphatase (1-18:1, 2-16:1), ER membrane, EC 3.1.3.4
   H2O + phosphatidate (1-18:1, 2-16:1) => phosphate + diglyceride (1-18:1, 2-16:1)  (endoplasmic reticulum membrane)
   Genes: PAH1
   Evidence: PMID 22345606

184. diacylglycerol acyltransferase (1-18:1, 2-16:1, 3-16:0), ER membrane, EC 2.3.1.20, 2.3.1.22, 2.3.1.26
   palmitoyl-CoA + diglyceride (1-18:1, 2-16:1) => CoA + triglyceride (1-18:1, 2-16:1, 3-16:0)  (endoplasmic reticulum membrane)
   Genes: ARE1 or ARE2 or DGA1
   Evidence: PMID 22345606

185. diacylglycerol acyltransferase (1-18:1, 2-16:1, 3-16:1), ER membrane, EC 2.3.1.20, 2.3.1.22, 2.3.1.26
   palmitoleoyl-CoA(4-) + diglyceride (1-18:1, 2-16:1) => CoA + triglyceride (1-18:1, 2-16:1, 3-16:1)  (endoplasmic reticulum membrane)
   Genes: ARE1 or ARE2 or DGA1
   Evidence: PMID 22345606

186. diacylglycerol acyltransferase (1-18:1, 2-16:1, 3-18:0), ER membrane, EC 2.3.1.20, 2.3.1.22, 2.3.1.26
   stearoyl-CoA + diglyceride (1-18:1, 2-16:1) => CoA + triglyceride (1-18:1, 2-16:1, 3-18:0)  (endoplasmic reticulum membrane)
   Genes: ARE1 or ARE2 or DGA1
   Evidence: PMID 22345606

187. diacylglycerol acyltransferase (1-18:1, 2-16:1, 3-18:1), ER membrane, EC 2.3.1.20, 2.3.1.22, 2.3.1.26
   oleoyl-CoA + diglyceride (1-18:1, 2-16:1) => CoA + triglyceride (1-18:1, 2-16:1, 3-18:1)  (endoplasmic reticulum membrane)
   Genes: ARE1 or ARE2 or DGA1
   Evidence: PMID 22345606

188. 1-acyl-sn-glycerol-3-phosphate acyltransferase (1-18:1, 2-18:1), ER membrane, EC 2.3.1.23, 2.3.1.51
   oleoyl-CoA + 1-acyl-sn-glycerol 3-phosphate (18:1) => CoA + phosphatidate (1-18:1, 2-18:1)  (endoplasmic reticulum membrane)
   Genes: SLC1 or ALE1
   Evidence: PMID 22345606

189. PA phosphatase (1-18:1, 2-18:1), ER membrane, EC 3.1.3.4
   H2O + phosphatidate (1-18:1, 2-18:1) => phosphate + diglyceride (1-18:1, 2-18:1)  (endoplasmic reticulum membrane)
   Genes: PAH1
   Evidence: PMID 22345606

190. diacylglycerol acyltransferase (1-18:1, 2-18:1, 3-16:0), ER membrane, EC 2.3.1.20, 2.3.1.22, 2.3.1.26
   palmitoyl-CoA + diglyceride (1-18:1, 2-18:1) => CoA + triglyceride (1-18:1, 2-18:1, 3-16:0)  (endoplasmic reticulum membrane)
   Genes: ARE1 or ARE2 or DGA1
   Evidence: PMID 22345606

191. diacylglycerol acyltransferase (1-18:1, 2-18:1, 3-16:1), ER membrane, EC 2.3.1.20, 2.3.1.22, 2.3.1.26
   palmitoleoyl-CoA(4-) + diglyceride (1-18:1, 2-18:1) => CoA + triglyceride (1-18:1, 2-18:1, 3-16:1)  (endoplasmic reticulum membrane)
   Genes: ARE1 or ARE2 or DGA1
   Evidence: PMID 22345606

192. diacylglycerol acyltransferase (1-18:1, 2-18:1, 3-18:0), ER membrane, EC 2.3.1.20, 2.3.1.22, 2.3.1.26
   stearoyl-CoA + diglyceride (1-18:1, 2-18:1) => CoA + triglyceride (1-18:1, 2-18:1, 3-18:0)  (endoplasmic reticulum membrane)
   Genes: ARE1 or ARE2 or DGA1
   Evidence: PMID 22345606

193. diacylglycerol acyltransferase (1-18:1, 2-18:1, 3-18:1), ER membrane, EC 2.3.1.20, 2.3.1.22, 2.3.1.26
   oleoyl-CoA + diglyceride (1-18:1, 2-18:1) => CoA + triglyceride (1-18:1, 2-18:1, 3-18:1)  (endoplasmic reticulum membrane)
   Genes: ARE1 or ARE2 or DGA1
   Evidence: PMID 22345606

194. dihydroxyacetone phosphate acyltransferase (16:0), ER membrane, EC 2.3.1.15, 2.3.1.42
   palmitoyl-CoA + dihydroxyacetone phosphate => CoA + acylglycerone phosphate (16:0)  (endoplasmic reticulum membrane)
   Genes: SCT1 or GPT2
   Evidence: PMID 22345606

195. dihydroxyacetone phosphate acyltransferase (16:1), ER membrane, EC 2.3.1.15, 2.3.1.42
   palmitoleoyl-CoA(4-) + dihydroxyacetone phosphate => CoA + acylglycerone phosphate (16:1)  (endoplasmic reticulum membrane)
   Genes: SCT1 or GPT2
   Evidence: PMID 22345606

196. dihydroxyacetone phosphate acyltransferase (18:0), ER membrane, EC 2.3.1.15, 2.3.1.42
   stearoyl-CoA + dihydroxyacetone phosphate => CoA + acylglycerone phosphate (18:0)  (endoplasmic reticulum membrane)
   Genes: GPT2
   Evidence: PMID 22345606

197. dihydroxyacetone phosphate acyltransferase (18:1), ER membrane, EC 2.3.1.15, 2.3.1.42
   oleoyl-CoA + dihydroxyacetone phosphate => CoA + acylglycerone phosphate (18:1)  (endoplasmic reticulum membrane)
   Genes: GPT2
   Evidence: PMID 22345606

198. glycerol-3-phosphate acyltransferase (16:0), lipid particle, EC 2.3.1.15, 2.3.1.42
   glycerol 3-phosphate + palmitoyl-CoA => CoA + 1-acyl-sn-glycerol 3-phosphate (16:0)  (lipid particle)
   Genes: GPT2
   Evidence: PMID 22345606

199. 1-acyl-sn-glycerol-3-phosphate acyltransferase (1-16:0, 2-18:1), lipid particle, EC 2.3.1.51, 3.1.1.3
   oleoyl-CoA + 1-acyl-sn-glycerol 3-phosphate (16:0) => CoA + phosphatidate (1-16:0, 2-18:1)  (lipid particle)
   Genes: SLC1 or TGL4 or TGL5
   Evidence: PMID 22345606

200. glycerol-3-phosphate acyltransferase (16:1), lipid particle, EC 2.3.1.15, 2.3.1.42
   glycerol 3-phosphate + palmitoleoyl-CoA(4-) => CoA + 1-acyl-sn-glycerol 3-phosphate (16:1)  (lipid particle)
   Genes: GPT2
   Evidence: PMID 22345606

201. 1-acyl-sn-glycerol-3-phosphate acyltransferase (1-16:1, 2-18:1), lipid particle, EC 2.3.1.51, 3.1.1.3
   oleoyl-CoA + 1-acyl-sn-glycerol 3-phosphate (16:1) => CoA + phosphatidate (1-16:1, 2-18:1)  (lipid particle)
   Genes: SLC1 or TGL4 or TGL5
   Evidence: PMID 22345606

202. glycerol-3-phosphate acyltransferase (18:0), lipid particle, EC 2.3.1.15, 2.3.1.42
   glycerol 3-phosphate + stearoyl-CoA => CoA + 1-acyl-sn-glycerol 3-phosphate (18:0)  (lipid particle)
   Genes: GPT2
   Evidence: PMID 22345606

203. 1-acyl-sn-glycerol-3-phosphate acyltransferase (1-18:0, 2-18:1), lipid particle, EC 2.3.1.51, 3.1.1.3
   oleoyl-CoA + 1-acyl-sn-glycerol 3-phosphate (18:0) => CoA + phosphatidate (1-18:0, 2-18:1)  (lipid particle)
   Genes: SLC1 or TGL4 or TGL5
   Evidence: PMID 22345606

204. glycerol-3-phosphate acyltransferase (18:1), lipid particle, EC 2.3.1.15, 2.3.1.42
   glycerol 3-phosphate + oleoyl-CoA => CoA + 1-acyl-sn-glycerol 3-phosphate (18:1)  (lipid particle)
   Genes: GPT2
   Evidence: PMID 22345606